One subsystem of panMegasphaera_elsdenii (korem-lab/pymgpipe), a genome-scale metabolic model of Megasphaera elsdenii: 35 reactions and 24 genes.

1. Cobinamide adenyltransferase, EC 2.5.1.17
   ATP + Cobinamide + H+ <-> Adenosyl cobinamide + triphosphate(5-)  (cytosol)
   Genes: g.28311.CDS.1869

2. Adenosyl cobinamide kinase, EC 2.7.1.156
   Adenosyl cobinamide + ATP -> Adenosyl cobinamide phosphate + ADP + H+  (cytosol)
   Genes: g.28311.CDS.1660

3. Adenosyl cobinamide phosphate guanyltransferase, EC 2.7.7.62
   Adenosyl cobinamide phosphate + GTP + H+ -> Adenosine-GDP-cobinamide + Diphosphate  (cytosol)
   Genes: 907.4.1355_35.peg

4. Adenosylcobalamin 5-phosphate synthase, EC 2.7.8.26
   Adenosine-GDP-cobinamide + N1-(alpha-D-ribosyl)-5,6-dimethylbenzimidazole -> Adenosylcobalamin + GMP + H+  (cytosol)
   Genes: 907.4.1356_37.peg

5. cob(I)alamin adenosyltransferase, EC 2.5.1.17
   ATP + Cob(I)alamin + H+ <-> Adenosylcobalamin + triphosphate(5-)  (cytosol)
   Genes: g.28311.CDS.1869

6. Adenosyl cobinamide kinase (GTP)
   Adenosyl cobinamide + GTP -> Adenosyl cobinamide phosphate + GDP + H+  (cytosol)
   Genes: g.28311.CDS.1660

7. Oxygen Independent coproporphyrinogen-III oxidase, EC 1.3.98.3, 1.3.99.22
   2 S-Adenosyl-L-methionine + Coproporphyrinogen III -> 2 CO2 + 2 5-Deoxyadenosine + 2 L-methionine + Protoporphyrinogen IX  (cytosol)

8. protoporphyrinogen oxidase (anaerobic), EC 1.3.3.4
   3 Fumarate + Protoporphyrinogen IX -> Protoporphyrin + 3 Succinate  (cytosol)

9. cob(I)yrinic acid a,c-diamide adenosyltransferase, EC 2.5.1.17
   ATP + Cob(I)yrinate a,c diamide + H+ -> Adenosyl cobyrinate diamide + triphosphate(5-)  (cytosol)
   Genes: 907.4.1339_31.peg

10. adenosylcobyric acid synthase (glutamine-hydrolysing), EC 6.3.5.10
   Adenosyl cobyrinate diamide + 4 ATP + 4 L-glutamine + 4 H2O -> adenosyl-cobyric acid + 4 ADP + 4 L-glutamate + 4 H+ + 4 phosphate  (cytosol)
   Genes: 907.4.2172.peg

11. adenosylcobinamide-phosphate synthase, EC 6.3.1.10
   adenosyl-cobyric acid + 1-Aminopropan-2-ol + ATP -> Adenosyl cobinamide + ADP + H+ + phosphate  (cytosol)
   Genes: 907.4.1355_35.peg

12. adenosylcobinamide-phosphate synthase, EC 6.3.1.10
   adenosyl-cobyric acid + D-1-Aminopropan-2-ol O-phosphate + ATP -> Adenosyl cobinamide phosphate + ADP + H+ + phosphate  (cytosol)
   Genes: 907.4.2171.peg

13. L threonine kinase, EC 2.7.1.177
   ATP + L-threonine -> ADP + H+ + L-Threonine O-3-phosphate  (cytosol)
   Genes: g.28311.CDS.2144

14. threonine-phosphate decarboxylase
   H+ + L-Threonine O-3-phosphate -> D-1-Aminopropan-2-ol O-phosphate + CO2  (cytosol)
   Genes: 907.4.2169.peg

15. precorrin-3B C17-methyltransferase, EC 2.1.1.131
   S-Adenosyl-L-methionine + Precorrin 3B -> S-Adenosyl-L-homocysteine + 3 H+ + Precorrin 4  (cytosol)
   Genes: g.28311.CDS.933

16. precorrin-4 C11-methyltransferase, EC 2.1.1.133
   S-Adenosyl-L-methionine + Precorrin 4 -> S-Adenosyl-L-homocysteine + H+ + Precorrin 5  (cytosol)
   Genes: g.28311.CDS.1900

17. precorrin-6A reductase, EC 1.3.1.54
   H+ + NADPH + Precorrin 6A -> NADP+ + Precorrin 6B  (cytosol)
   Genes: g.28311.CDS.973

18. precorrin-6Y C5,15-methyltransferase (decarboxylating), EC 2.1.1.132
   2 S-Adenosyl-L-methionine + Precorrin 6B -> 2 S-Adenosyl-L-homocysteine + CO2 + 2 H+ + Precorrin 8  (cytosol)
   Genes: 907.4.1913_21_17.peg

19. precorrin-8X methylmutase, EC 5.4.99.61
   H+ + Precorrin 8 -> Hydrogenobyrinate  (cytosol)
   Genes: 907.4.1915.peg

20. Hydrogenobyrinate  <=> Hydrogenobyrinate a,c diamide
   2 ATP + 2 L-glutamine + H2O + Hydrogenobyrinate -> 2 ADP + 2 L-glutamate + H+ + Hydrogenobyrinate a,c diamide + Diphosphate  (cytosol)
   Genes: 907.4.1914.peg

21. alpha-ribazole 5-phosphate phosphatase, EC 3.1.3.73
   N1-(5-Phospho-alpha-D-ribosyl)-5,6-dimethylbenzimidazole + H2O -> phosphate + N1-(alpha-D-ribosyl)-5,6-dimethylbenzimidazole  (cytosol)

22. uroporphyrinogen methyltransferase, EC 2.1.1.107
   2 S-Adenosyl-L-methionine + Uroporphyrinogen III -> 2 S-Adenosyl-L-homocysteine + dihydrosirohydrochlorin + H+  (cytosol)
   Genes: g.28311.CDS.647

23. sirohydrochlorin dehydrogenase (NAD), EC 1.3.1.76
   dihydrosirohydrochlorin + NAD+ -> H+ + NADH + sirohydrochlorin  (cytosol)
   Genes: 907.4.138_1.peg or 907.4.140_2.peg

24. sirohydrochlorin cobaltochelatase, irreversible
   Co2+ + sirohydrochlorin -> cobalt-precorrin 2 + H+  (cytosol)
   Genes: 907.4.827_3.peg

25. precorrin-2 C20-methyltransferase, EC 2.1.1.151
   S-Adenosyl-L-methionine + cobalt-precorrin 2 -> S-Adenosyl-L-homocysteine + cobalt-precorrin 3 + H+  (cytosol)
   Genes: 907.4.1883.peg

26. precorrin-3B C17-methyltransferase, EC 2.1.1.131
   S-Adenosyl-L-methionine + cobalt-precorrin 3 -> S-Adenosyl-L-homocysteine + cobalt-precorrin 4  (cytosol)
   Genes: g.28311.CDS.933

27. precorrin-4 C11-methyltransferase, EC 2.1.1.133
   S-Adenosyl-L-methionine + cobalt-precorrin 4 -> S-Adenosyl-L-homocysteine + cobalt-precorrin 5 + H+  (cytosol)
   Genes: 907.4.1909.peg

28. precorrin-5 C1-methyltransferase, EC 2.1.1.-
   S-Adenosyl-L-methionine + cobalt-precorrin 5 + H2O -> Acetaldehyde + S-Adenosyl-L-homocysteine + cobalt-precorrin 6 + H+  (cytosol)
   Genes: g.28311.CDS.1824

29. precorrin-6A reductase, EC 1.3.1.54
   cobalt-precorrin 6 + H+ + NADPH -> cobalt-dihydro-precorrin 6 + NADP+  (cytosol)
   Genes: g.28311.CDS.973

30. precorrin-6Y C5,15-methyltransferase (decarboxylating), EC 2.1.1.132
   2 S-Adenosyl-L-methionine + cobalt-dihydro-precorrin 6 -> 2 S-Adenosyl-L-homocysteine + CO2 + cobalt-precorrin 8 + H+  (cytosol)
   Genes: 907.4.1913_21_17.peg

31. precorrin-8X methylmutase, EC 5.4.99.60
   cobalt-precorrin 8 <-> Cobyrinate  (cytosol)
   Genes: 907.4.1915.peg

32. Cob(II)yrinate a,c-diamide synthase (glutamine-hydrolysing)
   2 ATP + Cobyrinate + 2 L-glutamine + H2O -> 2 ADP + Cob(II)yrinate a,c diamide + 2 L-glutamate + H+ + Diphosphate  (cytosol)
   Genes: 907.4.1914.peg

33. Precorrin-5 C1-methyltransferase, step 1
   cobalt-precorrin 5 + H2O -> Acetaldehyde + Cobalt-precorrin-5b + H+  (cytosol)
   Genes: 907.4.1910.peg

34. Precorrin-5 C1-methyltransferase, step 2
   S-Adenosyl-L-methionine + Cobalt-precorrin-5b -> S-Adenosyl-L-homocysteine + cobalt-precorrin 6  (cytosol)
   Genes: 907.4.1908.peg

35. sirohydrochlorin ferrochelatase, EC 4.99.1.4
   Fe2+ + sirohydrochlorin -> 3 H+ + Siroheme  (cytosol)

Genes: 907.4.1355_35.peg, 907.4.2171.peg, 907.4.2172.peg, g.28311.CDS.1660, 907.4.1356_37.peg, g.28311.CDS.1869, 907.4.1883.peg, g.28311.CDS.933, 907.4.1909.peg, g.28311.CDS.1824, 907.4.1910.peg, 907.4.1908.peg, 907.4.1913_21_17.peg, g.28311.CDS.973, 907.4.1915.peg, 907.4.1339_31.peg, 907.4.1914.peg, g.28311.CDS.2144, g.28311.CDS.1900, 907.4.827_3.peg, 907.4.138_1.peg, 907.4.140_2.peg, 907.4.2169.peg, g.28311.CDS.647

Subsystem: Vitamin B12 metabolism